One subsystem of Path2Models BMID000000140738, a genome-scale metabolic model of Yersinia pestis A1122: 19 reactions and 16 genes.
The model assigns no subsystems; reactions are grouped by the KEGG pathway of their KEGG reaction, so a group may be only a fragment of its pathway. Arrows are two-way because the pipeline did not curate directions.

reaction | equation | compartment | EC | gene rule | PMID
Succinate-semialdehyde:NADP+ oxidoreductase | 2 H(+) + succinate(2-) + NADPH ⇌ 4-oxobutanoate + H2O + NADP(+) | intracellular | 1.2.1.16, 1.2.1.79 | A1122_07865 or A1122_20345 | -
5-carboxymethyl-2-hydroxymuconic-semialdehyde:NADP+ oxidoreductase | H(+) + H(+) + (3E)-5-oxopent-3-ene-1,2,5-tricarboxylate + NADPH ⇌ 5-Carboxymethyl-2-hydroxymuconic semialdehyde + H2O + NADP(+) | intracellular | 1.1.1.312, 1.2.1.45 | A1122_17050 | -
3,4-Dihydroxyphenylacetate:oxygen 2,3-oxidoreductase (decyclizing) | H(+) + 5-Carboxymethyl-2-hydroxymuconic semialdehyde ⇌ dioxygen + (3,4-dihydroxyphenyl)acetate | intracellular | 1.13.11.15 | A1122_17045 | -
4-hydroxyphenylacetate,NADH:oxygen oxidoreductase (3-hydroxylating) | H2O + (3,4-dihydroxyphenyl)acetate + NAD(+) ⇌ H(+) + NADH(2-) + dioxygen + 4-hydroxyphenylacetate | intracellular | 1.14.14.9 | A1122_17015 or A1122_17020 | -
Succinate-semialdehyde:NAD+ oxidoreductase | 2 H(+) + NADH(2-) + succinate(2-) ⇌ 4-oxobutanoate + H2O + NAD(+) | intracellular | 1.2.1.16, 1.2.1.24 | A1122_07865 or A1122_20345 | -
3,4-dihydroxyphenylethyleneglycol:NAD+ oxidoreductase | 3,4-dihydroxyphenylethyleneglycol + NAD(+) ⇌ H(+) + NADH(2-) + 3,4-dihydroxymandelaldehyde | intracellular | 1.1.1.1 | A1122_15255 or A1122_18405 | -
3-Hydroxyphenylacetate,NADH:oxygen oxidoreductase (3-hydroxylating) | H2O + (3,4-dihydroxyphenyl)acetate + NAD(+) ⇌ H(+) + NADH(2-) + 3-hydroxyphenylacetate + dioxygen | intracellular | 1.14.14.9 | A1122_17015 or A1122_17020 | -
5-carboxymethyl-2-hydroxymuconic-semialdehyde:NAD+ oxidoreductase | 2 H(+) + NADH(2-) + (3E)-5-oxopent-3-ene-1,2,5-tricarboxylate ⇌ 5-Carboxymethyl-2-hydroxymuconic semialdehyde + H2O + NAD(+) | intracellular | 1.1.1.312, 1.2.1.45, 1.2.1.60 | A1122_17050 | -
L-Tyrosine:oxygen oxidoreductase (deaminating) | H(+) + H2O + dioxygen + L-tyrosine zwitterion ⇌ H(+) + NH4(+) + 3-(4-hydroxyphenyl)pyruvate + hydrogen peroxide | intracellular | 1.4.3.2 | A1122_03530 or A1122_18165 | -
L-tyrosine:2-oxoglutarate aminotransferase | 2-oxoglutarate + L-tyrosine zwitterion ⇌ 3-(4-hydroxyphenyl)pyruvate + L-glutamate | intracellular | 2.6.1.1, 2.6.1.5, 2.6.1.57, 2.6.1.9 | A1122_18165 or A1122_03530 | -
L-tyrosine:pyruvate aminotransferase | pyruvate + L-tyrosine zwitterion ⇌ 3-(4-hydroxyphenyl)pyruvate + L-alanine zwitterion | intracellular | 2.6.1.58 | A1122_03530 or A1122_18165 | -
4-hydroxy-2-oxo-heptandioate succinate semialdehyde-lyase (pyruvate-forming) | 4-oxobutanoate + pyruvate ⇌ 4-hydroxy-2-ketopimelate | intracellular | 4.1.2.-, 4.1.2.n4 | A1122_17030 | -
R04895 | 2-oxohept-3-enedioate + H2O ⇌ 4-hydroxy-2-ketopimelate | intracellular | 4.2.1.- | A1122_17035 | -
R04131 | H2O + 2-Oxohept-3-enedioate ⇌ 4-hydroxy-2-ketopimelate | intracellular | 4.2.1.- | A1122_17035 | -
3,4-Dihydroxy-L-phenylalanine carboxy-lyase | H(+) + L-dopa zwitterion ⇌ CO(2) + dopamine | intracellular | 4.1.1.25, 4.1.1.28 | A1122_19855 | -
L-tyrosine carboxy-lyase (tyramine-forming) | H(+) + L-tyrosine zwitterion ⇌ CO(2) + tyramine | intracellular | 4.1.1.25, 4.1.1.28 | A1122_19855 | -
5-oxopent-3-ene-1,2,5-tricarboxylate carboxy-lyase | H(+) + 5-Carboxy-2-oxohept-3-enedioate ⇌ CO(2) + 2-oxohept-3-enedioate | intracellular | 4.1.1.68 | A1122_17055 or A1122_17060 | -
R04134 | 2-oxohept-3-enedioate ⇌ 2-Oxohept-3-enedioate | intracellular | 5.3.3.- | A1122_17055 or A1122_17060 | -
5-Carboxymethyl-2-hydroxymuconate delta2,delta4-2-oxo,delta3-isomerase | (3E)-5-oxopent-3-ene-1,2,5-tricarboxylate ⇌ 5-Carboxy-2-oxohept-3-enedioate | intracellular | 5.3.3.10 | A1122_17040 | -

Genes: A1122_07865, A1122_20345, A1122_15255, A1122_18405, A1122_19855, A1122_17045, A1122_17015, A1122_17020, A1122_17040, A1122_17055, A1122_17060, A1122_17035, A1122_17030, A1122_17050, A1122_18165, A1122_03530

Subsystem: Tyrosine metabolism